Porphyrin and chlorophyll metabolism in Christensenella minuta (metagenomic species pangenome msp_1300c)
Subsystem of Gut microbiome atlas model msp_1300c, a genome-scale metabolic model of Christensenella minuta (metagenomic species pangenome msp_1300c). It holds 7 reactions.
The model file names no subsystems; reactions are grouped by the subsystem or pathway that their identifiers have in BiGG, VMH, KEGG or MetaCyc, so a group may be only a fragment of its pathway.

reaction | equation | compartment | EC | gene rule | PMID
rxn00029: 5-Aminolevulinate hydro-lyase(adding 5-aminolevulinate and | 2 5-Aminolevulinate => 2 H2O + H+ + Porphobilinogen | cytosol | 4.2.1.24 | - | -
rxn00060: Porphobilinogen ammonia-lyase (polymerizing) | H2O + 4 Porphobilinogen => 4 NH3 + Hydroxymethylbilane | cytosol | 2.5.1.61, 4.3.1.8 | - | -
rxn02264: Hydroxymethylbilane hydro-lyase(cyclizing) | Hydroxymethylbilane <=> H2O + UroporphyrinogenIII | cytosol | 4.2.1.75 | - | -
rxn02287: S-Adenosyl-L-methionine:uroporphyrin-III C-methyltransferase | 2 S-Adenosyl-L-methionine + UroporphyrinogenIII <=> 2 S-Adenosyl-homocysteine + 2 H+ + Precorrin 2 | cytosol | 2.1.1.107 | - | -
rxn02303: Coproporphyrinogen:oxygen oxidoreductase(decarboxylating) | O2 + 2 H+ + CoproporphyrinogenIII => 2 H2O + 2 CO2 + ProtoporphyrinogenIX | cytosol | 1.3.3.3 | - | -
rxn04704: coproporphyrinogen-III:S-adenosyl-L-methionine | 2 S-Adenosyl-L-methionine + CoproporphyrinogenIII <=> 2 CO2 + 2 L-Methionine + ProtoporphyrinogenIX + 2 5'-Deoxyadenosine | cytosol | 1.3.99.22 | - | -
rxn02897: Nicotinate-nucleotide:dimethylbenzimidazole | Nicotinate ribonucleotide + Dimethylbenzimidazole <=> H+ + Niacin + alpha-Ribazole 5'-phosphate | cytosol | 2.4.2.21 | - | -